Cardiolipin Biosynthesis CL(i-12:0/a-21:0/i-17:0/a-13:0) (SMP0050612, PW051520)

Organism: Homo sapiens
Category: Disease

Description:
Cardiolipin (CL) is an important component of the inner mitochondrial membrane where it constitutes about 20% of the total lipid composition. It is essential for the optimal function of numerous enzymes that are involved in mitochondrial energy metabolism. (Wikipedia) Cardiolipin biosynthesis occurs mainly in the mitochondria, but there also exists an alternative synthesis route for CDP-diacylglycerol that takes place in the endoplasmic reticulum. This second route may supplement this pathway. All membrane-localized enzymes are coloured dark green in the image. First, dihydroxyacetone phosphate (or glycerone phosphate) from glycolysis is used by the cytosolic enzyme glycerol-3-phosphate dehydrogenase [NAD(+)] to synthesize sn-glycerol 3-phosphate. Second, the mitochondrial outer membrane enzyme glycerol-3-phosphate acyltransferase esterifies an acyl-group to the sn-1 position of sn-glycerol 3-phosphate to form 1-acyl-sn-glycerol 3-phosphate (lysophosphatidic acid or LPA). Third, the enzyme 1-acyl-sn-glycerol-3-phosphate acyltransferase converts LPA into phosphatidic acid (PA or 1,2-diacyl-sn-glycerol 3-phosphate) by esterifying an acyl-group to the sn-2 position of the glycerol backbone. PA is then transferred to the inner mitochondrial membrane to continue cardiolipin synthesis. Fourth, magnesium-dependent phosphatidate cytidylyltransferase catalyzes the conversion of PA into CDP-diacylglycerol. Fifth, CDP-diacylglycerol--glycerol-3-phosphate 3-phosphatidyltransferase synthesizes phosphatidylglycerophosphate (PGP). Sixth, phosphatidylglycerophosphatase and protein-tyrosine phosphatase dephosphorylates PGP to form phosphatidylglycerol (PG). Last, cardiolipin synthase catalyzes the synthesis of cardiolipin by transferring a phosphatidyl group from a second CDP-diacylglycerol to PG. It requires a divalent metal cation cofactor. Newly synthesized cardiolipins undergo remodeling, a process carried out by the enzyme tafazzin. A mutated tafazzin gene disrupts this post-synthetic remodeling and causes Barth syndrome (BTHS), an X-linked human disease (PMID: 16973164). BTHS patients seem to lack acyl specificity and consequently, many potential cardiolipin species can exist (PMID: 16226238).

Reactions:
1. NADH + Dihydroxyacetone phosphate + Hydrogen Ion => NAD + Glycerol 3-phosphate; catalyst: Glycerol-3-phosphate dehydrogenase [NAD(+)], cytoplasmic (GPD1)
2. Isododecanoyl-CoA + Glycerol 3-phosphate => Coenzyme A + LPA(i-12:0/0:0); catalyst: Glycerol-3-phosphate acyltransferase 1, mitochondrial (GPAM)
3. LPA(i-12:0/0:0) + Anteisoheneicosanoyl-CoA => Coenzyme A + PA(i-12:0/a-21:0); catalyst: 1-acyl-sn-glycerol-3-phosphate acyltransferase epsilon (AGPAT5)
4. Cytidine triphosphate + PA(i-12:0/a-21:0) => CDP-DG(i-12:0/a-21:0) + Pyrophosphate; catalyst: Phosphatidate cytidylyltransferase 2 (CDS2); EC 2.7.7.41
5. CDP-DG(i-12:0/a-21:0) + Glycerol 3-phosphate => Cytidine monophosphate + PGP(i-12:0/a-21:0); catalyst: CDP-diacylglycerol--glycerol-3-phosphate 3-phosphatidyltransferase, mitochondrial (PGS1); EC 2.7.8.5
6. Water + PGP(i-12:0/a-21:0) => Phosphate + PG(i-12:0/a-21:0); catalyst: Phosphatidylglycerophosphatase and protein-tyrosine phosphatase 1 (PTPMT1)
7. CDP-DG(i-17:0/a-13:0) + PG(i-12:0/a-21:0) => Cytidine monophosphate + CL(i-12:0/a-21:0/i-17:0/a-13:0); catalyst: Cardiolipin synthase (CRLS1)

Linked pathways:
Glycolysis via Dihydroxyacetone phosphate

Proteins:
Phosphatidate cytidylyltransferase 2 (CDS2, O95674); Cardiolipin synthase (CRLS1, Q9UJA2); CDP-diacylglycerol--glycerol-3-phosphate 3-phosphatidyltransferase, mitochondrial (PGS1, Q32NB8); Glycerol-3-phosphate acyltransferase 1, mitochondrial (GPAM, Q9HCL2); Glycerol-3-phosphate dehydrogenase [NAD(+)], cytoplasmic (GPD1, P21695); Phosphatidylglycerophosphatase and protein-tyrosine phosphatase 1 (PTPMT1, Q8WUK0); 1-acyl-sn-glycerol-3-phosphate acyltransferase epsilon (AGPAT5, Q9NUQ2)

Metabolites:
Anteisoheneicosanoyl-CoA; CDP-DG(i-12:0/a-21:0); CDP-DG(i-17:0/a-13:0); CL(i-12:0/a-21:0/i-17:0/a-13:0); Coenzyme A; Cytidine monophosphate; Cytidine triphosphate; Dihydroxyacetone phosphate; Glycerol 3-phosphate; Hydrogen Ion; Isododecanoyl-CoA; LPA(i-12:0/0:0); NAD; NADH; PA(i-12:0/a-21:0); PG(i-12:0/a-21:0); PGP(i-12:0/a-21:0); Phosphate; Pyrophosphate; Water

References:
PMID 16678169, PMID 21173190, PMID 22409430, PMID 18238778, PMID 16460752, PMID 24549054, PMID 7772607, PMID 14702039, PMID 17974005